B_producta (DriesClose/Validation-PaRMMoSaHN): adenosine deoxyribonucleotides de novo biosynthesis II
Organism: an organism or community that the file does not name
21 reactions and 5 genes.

- ATP + 2'-Deoxy-5-hydroxymethylcytidine-5'-diphosphate ⇌ ADP + 2'-Deoxy-5-hydroxymethylcytidine-5'-triphosphate in the cytosol. ATP:2'-deoxy-5-hydroxymethylcytidine-5'-diphosphate phosphotransferase (EC 2.7.4.6), encoded by OCPOBL_24870.
- ATP + UDP ⇌ ADP + UTP in the cytosol. ATP:UDP phosphotransferase (EC 2.7.4.6), encoded by OCPOBL_24870.
- H+ + Formate + UTP → H2O + CO2 + dUTP in the cytosol. Anaerobic Uridine desoxribonucleotide-triphosphate reductase (EC 1.1.98.6), encoded by OCPOBL_14595 or OCPOBL_27385.
- ATP + dUDP ⇌ ADP + dUTP in the cytosol. ATP:dUDP phosphotransferase (EC 2.7.4.6), encoded by OCPOBL_24870.
- ATP + GDP ⇌ ADP + GTP in the cytosol. ATP:GDP phosphotransferase (EC 2.7.4.6), encoded by OCPOBL_24870.
- ATP + NDP ⇌ ADP + NTP in the cytosol. ATP:nucleoside-diphosphate phosphotransferase (EC 2.7.4.6), encoded by OCPOBL_24870.
- ATP + CDP ⇌ ADP + CTP in the cytosol. ATP:CDP phosphotransferase (EC 2.7.4.6), encoded by OCPOBL_24870.
- H+ + Formate + CTP → H2O + CO2 + dCTP in the cytosol. Anaerobic Cytosine desoxribonucleotide-triphosphate reductase (EC 1.1.98.6), encoded by OCPOBL_14595 or OCPOBL_27385.
- ATP + dCDP ⇌ ADP + dCTP in the cytosol. ATP:dCDP phosphotransferase (EC 2.7.4.6), encoded by OCPOBL_24870.
- ATP + IDP ⇌ ADP + ITP in the cytosol. ATP:IDP phosphotransferase (EC 2.7.4.6), encoded by OCPOBL_24870.
- ATP + dTDP ⇌ ADP + TTP in the cytosol. ATP:dTDP phosphotransferase (EC 2.7.4.6), encoded by OCPOBL_24870.
- ATP + dIDP ⇌ ADP + dITP in the cytosol. ATP:dIDP phosphotransferase (EC 2.7.4.6), encoded by OCPOBL_24870.
- H+ + ATP + Formate → H2O + CO2 + dATP in the cytosol. Anaerobic Adenosine desoxribonucleotide-triphosphate reductase (EC 1.1.98.6), encoded by OCPOBL_14595 or OCPOBL_27385.
- ATP + dADP ⇌ ADP + dATP in the cytosol. ATP:dADP phosphotransferase (EC 2.7.4.6), encoded by OCPOBL_24870.
- H+ + Formate + GTP → H2O + CO2 + dGTP in the cytosol. Anaerobic Guanine desoxribonucleotide-triphosphate reductase (EC 1.1.98.6), encoded by OCPOBL_14595 or OCPOBL_27385.
- ATP + dGDP ⇌ ADP + dGTP in the cytosol. ATP:dGDP phosphotransferase (EC 2.7.4.6), encoded by OCPOBL_24870.
- ADP + trdrd → H2O + dADP + trdox in the cytosol. 2'-Deoxyadenosine 5'-diphosphate:oxidized-thioredoxin 2'-oxidoreductase (EC 1.17.4.1), encoded by OCPOBL_02510 and OCPOBL_02515.
- H2O + trdox + 2'-Deoxyribonucleoside diphosphate ⇌ trdrd + Ribonucleoside diphosphate in the cytosol. 2'-Deoxyribonucleoside diphosphate:oxidized-thioredoxin 2'-oxidoreductase (EC 1.17.4.1), encoded by OCPOBL_02510 and OCPOBL_02515.
- GDP + trdrd → H2O + dGDP + trdox in the cytosol. 2'-Deoxyguanosine 5'-diphosphate:oxidized-thioredoxin 2'-oxidoreductase (EC 1.17.4.1), encoded by OCPOBL_02510 and OCPOBL_02515.
- UDP + trdrd → H2O + dUDP + trdox in the cytosol. 2'-Deoxyuridine 5'-diphosphate:oxidized-thioredoxin 2'-oxidoreductase (EC 1.17.4.1), encoded by OCPOBL_02510 and OCPOBL_02515.
- CDP + trdrd → H2O + dCDP + trdox in the cytosol. 2'-Deoxycytidine diphosphate:oxidized-thioredoxin 2'-oxidoreductase (EC 1.17.4.1), encoded by OCPOBL_02510 and OCPOBL_02515.